Oxidative Phosphorylation in an organism or community that the file does not name
Subsystem of target_model_Cluster16_t1pks_otherks_t2pks (kaist-sbml/gem), a genome-scale metabolic model of an organism or community that the file does not name. It holds 16 reactions and 77 genes.

- ADP [cytoplasm] + Phosphate [cytoplasm] + 4 H+ [extracellular] ⇌ H2O [cytoplasm] + 3 H+ [cytoplasm] + ATP [cytoplasm]. ATP synthase (four protons for one ATP) (EC 3.6.3.14), encoded by (SAP1_RS15055 and SAP1_RS15050 and SAP1_RS15045 and SAP1_RS15040 and SAP1_RS15035 and SAP1_RS15030 and SAP1_RS15025 and SAP1_RS15020 and SAP1_RS15015) or (SAP1_RS15050 and SAP1_RS15045 and SAP1_RS15040 and SAP1_RS15035 and SAP1_RS15030 and SAP1_RS15025 and SAP1_RS15020 and SAP1_RS15015).
- NAD+ + NADPH → NADH + NADP+ in the cytoplasm. NAD transhydrogenase (EC 1.6.1.1, 1.6.1.2, 1.6.1.3), encoded by SAP1_RS02525 and SAP1_RS02530.
- Nitrite + 3 NADH + 5 H+ → 2 H2O + 3 NAD+ + Ammonium in the cytoplasm. nitrite Reductase (NADH) (EC 1.7.1.15, 1.7.1.4), encoded by SAP1_RS29285 and SAP1_RS29280.
- Diphosphate + ATP ⇌ Inorganic triphosphate + ADP in the cytoplasm. polyphosphate kinase, encoded by SAP1_RS21050.
- NADP+ [cytoplasm] + NADH [cytoplasm] + 2 H+ [extracellular] → NAD+ [cytoplasm] + 2 H+ [cytoplasm] + NADPH [cytoplasm]. NAD(P) transhydrogenase (EC 1.6.1.1), encoded by SAP1_RS02525 and SAP1_RS02530.
- H+ + NADPH + Oxidized thioredoxin → Reduced thioredoxin + NADP+ in the cytoplasm. thioredoxin reductase (NADPH) (EC 1.6.4.5, 1.8.1.9), encoded by SAP1_RS22330 or SAP1_RS37315 or (SAP1_RS37830 and SAP1_RS22330 and SAP1_RS37315) or SAP1_RS22335 or SAP1_RS14660 or SAP1_RS22335 or SAP1_RS14660.
- 2 Ferricytochrome c [cytoplasm] + Menaquinol 9 [cytoplasm] + 6 H+ [cytoplasm] → 2 Ferrocytochrome c [cytoplasm] + Menaquinone 9 [cytoplasm] + 6 H+ [extracellular]. cytochrome bc1c complex (reductase, menaquinol: 2 protons), encoded by (SAP1_RS31260 and SAP1_RS31255 and SAP1_RS31265) or SAP1_RS31265.
- 0.5 O2 + 2 Ferrocytochrome c → 2 Ferricytochrome c + H2O in the cytoplasm. cytochrome aa3 oxidase (2 protons), encoded by (SAP1_RS32580 and SAP1_RS31225 and SAP1_RS31230 and SAP1_RS33695) or (SAP1_RS32600 and SAP1_RS31250 and SAP1_RS31230 and SAP1_RS33695).
- Glycerol 3-phosphate + Menaquinone 9 → Menaquinol 9 + Dihydroxyacetone phosphate in the cytoplasm. glycerol-3-phosphate dehydrogenase (menaquinone-9), encoded by SAP1_RS34325 or SAP1_RS25885 or SAP1_RS34325 or SAP1_RS25885.
- Menaquinol 9 [cytoplasm] + 0.5 O2 [cytoplasm] + 2 H+ [cytoplasm] → H2O [cytoplasm] + Menaquinone 9 [cytoplasm] + 2 H+ [extracellular]. cytochrome oxidase bd (menaquinol-9: 2 protons), encoded by SAP1_RS22105 and SAP1_RS22100.
- L-Lactate + Menaquinone 9 → Menaquinol 9 + Pyruvate in the cytoplasm. L-Lactate dehydrogenase (menaquinone), encoded by SAP1_RS38525.
- Fumarate + Menaquinol 9 → Succinate + Menaquinone 9 in the cytoplasm. fumarate reductase (menaquione-9), encoded by SAP1_RS37635 and SAP1_RS17635 and SAP1_RS16530 and SAP1_RS37630 and SAP1_RS37625.
- H+ + NADH + Menaquinone 9 → Menaquinol 9 + NAD+ in the cytoplasm. NADH dehydrogenase (menaquinone-9 & 0 protons), encoded by SAP1_RS21275 or SAP1_RS18300 or SAP1_RS10010 or SAP1_RS21275 or SAP1_RS18300 or SAP1_RS10010 or SAP1_RS04530 or SAP1_RS02665.
- Menaquinone 9 [cytoplasm] + 4 H+ [cytoplasm] + NADH [cytoplasm] → Menaquinol 9 [cytoplasm] + NAD+ [cytoplasm] + 3 H+ [extracellular]. NADH dehydrogenase (menaquinone-9 & 3 protons), encoded by SAP1_RS25040 or (SAP1_RS25055 and SAP1_RS24235 and SAP1_RS25050 and SAP1_RS25270 and SAP1_RS25045) or (SAP1_RS25055 and SAP1_RS24235 and SAP1_RS25060 and SAP1_RS25065 and SAP1_RS09710) or (SAP1_RS25070 and SAP1_RS25280 and SAP1_RS25075 and SAP1_RS25065 and SAP1_RS09710) or (SAP1_RS25080 and SAP1_RS25280 and SAP1_RS25075) or (SAP1_RS25085 and SAP1_RS25285) or (SAP1_RS25090 and SAP1_RS25290) or (SAP1_RS25095 and SAP1_RS25300 and SAP1_RS25295) or SAP1_RS25095 or SAP1_RS25300 or (SAP1_RS25105 and SAP1_RS25310 and SAP1_RS25100 and SAP1_RS25305) or SAP1_RS25105 or SAP1_RS25310.
- Menaquinone 9 [cytoplasm] + Succinate [cytoplasm] + 2 H+ [extracellular] → Menaquinol 9 [cytoplasm] + 2 H+ [cytoplasm] + Fumarate [cytoplasm]. succinate dehydrogenase (menaquione-9), encoded by SAP1_RS24285 or SAP1_RS17635 or SAP1_RS16530 or SAP1_RS37630 or (SAP1_RS17640 and SAP1_RS24285 and SAP1_RS17635 and SAP1_RS16530 and SAP1_RS37630) or (SAP1_RS17630 and SAP1_RS17625 and SAP1_RS16535).
- H2O + FAD + Pyruvate → Acetate + FADH2 + CO2 in the cytoplasm. pyruvate oxidase, encoded by SAP1_RS09630 or SAP1_RS05295 or SAP1_RS10960 or SAP1_RS10705 or SAP1_RS14280.